A KEGG organism pathway
Organism: Campylobacter coli CVM N29710 (Prokaryotes > Bacteria > Campylobacterota > Campylobacter)
Genes are placed on KEGG's reference pathway by orthology. The organism may not use every step.

Genes
- G157_02520: endonuclease III [K10773; EC 3.2.2.-, 4.2.99.18]
- G157_00410: uracil-DNA glycosylase [K03648; EC 3.2.2.27]
- G157_00730: A/G-specific adenine glycosylase [K03575; EC 3.2.2.31]
- G157_04580: hypothetical protein [K21929; EC 3.2.2.27]
- G157_07455: exodeoxyribonuclease III [K01142; EC 3.1.11.2]
- G157_00135: single-stranded-DNA-specific exonuclease RecJ [K07462; EC 3.1.-.-]
- ligA (G157_02480): NAD-dependent DNA ligase LigA [K01972; EC 6.5.1.2]

The pathway described above: Base excision repair - Campylobacter coli CVM N29710
KEGG pathway ccc03410
Class: Genetic Information Processing > Replication and repair
